GCA_030284685.1 (dienerlab/2026_strain_course): BIFIDOSHUNT2
Organism: an organism or community that the file does not name
72 reactions and 13 genes.

- ATP + D-Glucose → H+ + ADP + D-glucose-6-phosphate in the cytosol. ATP:D-glucose 6-phosphotransferase (EC 2.7.1.1, 2.7.1.2), encoded by JASUZV010000005_1_82.
- D-glucose-6-phosphate ⇌ D-fructose-6-phosphate in the cytosol. D-glucose-6-phosphate aldose-ketose-isomerase (EC 5.3.1.9), encoded by JASUZV010000011_1_42.
- D-fructose-6-phosphate + Glyceraldehyde3-phosphate ⇌ D-Xylulose5-phosphate + D-Erythrose4-phosphate in the cytosol. D-Fructose 6-phosphate:D-glyceraldehyde-3-phosphate glycolaldehyde transferase (EC 2.2.1.1), encoded by JASUZV010000006_1_80.
- D-Ribulose5-phosphate ⇌ D-Xylulose5-phosphate in the cytosol. D-Ribulose-5-phosphate 3-epimerase (EC 5.1.3.1), encoded by JASUZV010000004_1_166.
- Glyceraldehyde3-phosphate + Sedoheptulose7-phosphate ⇌ ribose-5-phosphate + D-Xylulose5-phosphate in the cytosol. Sedoheptulose-7-phosphate:D-glyceraldehyde-3-phosphate glycolaldehyde transferase (EC 2.2.1.1), encoded by JASUZV010000006_1_80.
- ribose-5-phosphate ⇌ D-Ribulose5-phosphate in the cytosol. D-ribose-5-phosphate aldose-ketose-isomerase (EC 5.3.1.6), encoded by JASUZV010000003_1_47.
- alpha-D-Ribose 5-phosphate ⇌ D-Ribulose5-phosphate in the cytosol. D-ribose-5-phosphate aldose-ketose-isomerase (EC 5.3.1.6), encoded by JASUZV010000003_1_47.
- ribose-5-phosphate + Aminofructose 6-phosphate ⇌ Sedoheptulose7-phosphate + Iminoerythrose 4-phosphate in the cytosol. sedoheptulose-7-phosphate:D-glyceraldehyde-3-phosphate glycolaldehydetransferase (EC 2.2.1.1), encoded by JASUZV010000006_1_80.
- TPP + Sedoheptulose7-phosphate ⇌ ribose-5-phosphate + 2-(1,2-Dihydroxyethyl)-TPP in the cytosol. D-Sedoheptulose-7-phosphate:thiamin diphosphate glycolaldehydetransferase (EC 2.2.1.1), encoded by JASUZV010000006_1_80.
- TPP + D-Xylulose5-phosphate ⇌ Glyceraldehyde3-phosphate + 2-(1,2-Dihydroxyethyl)-TPP in the cytosol. D-xylulose-5-phosphate:thiamin diphosphate glycolaldehydetransferase (EC 2.2.1.1), encoded by JASUZV010000006_1_80.
- Phosphate + NAD + Glyceraldehyde3-phosphate ⇌ H+ + NADH + 1,3-Bisphospho-D-glycerate in the cytosol. D-Glyceraldehyde-3-phosphate:NAD+ oxidoreductase(phosphorylating) (EC 1.2.1.12), encoded by JASUZV010000004_1_158 or JASUZV010000010_1_16.
- ATP + 3-Phosphoglycerate ⇌ ADP + 1,3-Bisphospho-D-glycerate in the cytosol. ATP:3-phospho-D-glycerate 1-phosphotransferase (EC 2.7.2.3), encoded by JASUZV010000004_1_156.
- H+ + 1,3-Bisphospho-D-glycerate → DPG in the cytosol. 3-phospho-D-glycerate 1,2-phosphomutase (EC 5.4.2.11), encoded by JASUZV010000012_1_31.
- H2O + DPG → Phosphate + 2 H+ + 3-Phosphoglycerate in the cytosol. 2,3-bisphospho-D-glycerate 2-phosphohydrolase (EC 5.4.2.11), encoded by JASUZV010000012_1_31.
- 2-Phospho-D-glycerate ⇌ 3-Phosphoglycerate in the cytosol. 2-Phospho-D-glycerate 2,3-phosphomutase (EC 5.4.2.11), encoded by JASUZV010000012_1_31.
- Glyceraldehyde3-phosphate + Sedoheptulose7-phosphate ⇌ D-Xylulose5-phosphate + alpha-D-Ribose 5-phosphate in the cytosol. Sedoheptulose-7-phosphate:D-glyceraldehyde-3-phosphate glycolaldehyde transferase (EC 2.2.1.1), encoded by JASUZV010000006_1_80.
- Glyceraldehyde3-phosphate + 6-O-phosphonato-beta-D-fructofuranose ⇌ D-Xylulose5-phosphate + D-Erythrose4-phosphate in the cytosol. beta-D-Fructose 6-phosphate:D-glyceraldehyde-3-phosphate glycolaldehyde transferase (EC 2.2.1.1), encoded by JASUZV010000006_1_80.
- Aminofructose 6-phosphate + alpha-D-Ribose 5-phosphate ⇌ Sedoheptulose7-phosphate + Iminoerythrose 4-phosphate in the cytosol. sedoheptulose-7-phosphate:D-glyceraldehyde-3-phosphate glycolaldehydetransferase (EC 2.2.1.1), encoded by JASUZV010000006_1_80.
- TPP + Sedoheptulose7-phosphate ⇌ 2-(1,2-Dihydroxyethyl)-TPP + alpha-D-Ribose 5-phosphate in the cytosol. D-Sedoheptulose-7-phosphate:thiamin diphosphate glycolaldehydetransferase (EC 2.2.1.1), encoded by JASUZV010000006_1_80.
- beta-D-Glucose 6-phosphate ⇌ D-fructose-6-phosphate in the cytosol. beta-D-Glucose 6-phosphate ketol-isomerase (EC 5.3.1.9), encoded by JASUZV010000011_1_42.
- D-glucose-6-phosphate ⇌ beta-D-Glucose 6-phosphate in the cytosol. alpha-D-Glucose 6-phosphate ketol-isomerase (EC 5.3.1.9), encoded by JASUZV010000011_1_42.
- ATP + Acetate ⇌ ADP + Acetylphosphate in the cytosol. ATP:acetate phosphotransferase (EC 2.7.2.1), encoded by JASUZV010000010_1_27.
- 2-Phospho-D-glycerate ⇌ H2O + Phosphoenolpyruvate in the cytosol. 2-phospho-D-glycerate hydro-lyase (phosphoenolpyruvate-forming) (EC 4.2.1.11), encoded by JASUZV010000008_1_107.
- H+ + ADP + Phosphoenolpyruvate → Pyruvate + ATP in the cytosol. ATP:pyruvate 2-O-phosphotransferase (EC 2.7.1.40), encoded by JASUZV010000012_1_23.
- NAD + L-Lactate ⇌ H+ + Pyruvate + NADH in the cytosol. (S)-Lactate:NAD+ oxidoreductase (EC 1.1.1.27), encoded by JASUZV010000001_1_144.
- H+ + Phosphoenolpyruvate + GDP → Pyruvate + GTP in the cytosol. GTP:pyruvate 2-O-phosphotransferase (EC 2.7.1.40), encoded by JASUZV010000012_1_23.
- H+ + Phosphoenolpyruvate + CDP → Pyruvate + CTP in the cytosol. CTP:pyruvate 2-O-phosphotransferase (EC 2.7.1.40), encoded by JASUZV010000012_1_23.
- H+ + UDP + Phosphoenolpyruvate → Pyruvate + UTP in the cytosol. UTP:pyruvate 2-O-phosphotransferase (EC 2.7.1.40), encoded by JASUZV010000012_1_23.
- H+ + Phosphoenolpyruvate + IDP → Pyruvate + ITP in the cytosol. ITP:pyruvate 2-O-phosphotransferase (EC 2.7.1.40), encoded by JASUZV010000012_1_23.
- D-Glucose + ITP → H+ + D-glucose-6-phosphate + IDP in the cytosol. ITP:D-glucose 6-phosphotransferase (EC 2.7.1.1, 2.7.1.2), encoded by JASUZV010000005_1_82.
- ITP + D-Fructose → H+ + IDP + D-fructose-6-phosphate in the cytosol. ITP:D-fructose 6-phosphotransferase (EC 2.7.1.1, 2.7.1.2), encoded by JASUZV010000005_1_82.
- ITP + D-Mannose → H+ + IDP + D-mannose-6-phosphate in the cytosol. ITP:D-mannose 6-phosphotransferase (EC 2.7.1.1, 2.7.1.2), encoded by JASUZV010000005_1_82.
- ITP + GLUM → H+ + IDP + D-Glucosamine phosphate in the cytosol. ITP:D-glucosamine 6-phosphotransferase (EC 2.7.1.1, 2.7.1.2), encoded by JASUZV010000005_1_82.
- ITP + D-Hexose → IDP + D-Hexose 6-phosphate in the cytosol. ITP:D-hexose 6-phosphotransferase (EC 2.7.1.1, 2.7.1.2), encoded by JASUZV010000005_1_82.
- ITP + Sorbitol → H+ + IDP + Sorbitol 6-phosphate in the cytosol. ITP:D-hexose 6-phosphotransferase (EC 2.7.1.1, 2.7.1.2), encoded by JASUZV010000005_1_82.
- ITP + ALPHA-D-GLUCOSE → H+ + IDP + 6-O-phosphonato-alpha-D-glucopyranose in the cytosol. ITP:D-glucose 6-phosphotransferase (EC 2.7.1.1, 2.7.1.2), encoded by JASUZV010000005_1_82.
- 6-O-phosphonato-alpha-D-glucopyranose ⇌ 6-O-phosphonato-beta-D-fructofuranose in the cytosol. alpha-D-Glucose 6-phosphate ketol-isomerase (EC 5.3.1.9), encoded by JASUZV010000011_1_42.
- beta-D-Glucose + ITP → H+ + IDP + beta-D-Glucose 6-phosphate in the cytosol. ITP:D-glucose 6-phosphotransferase (EC 2.7.1.1, 2.7.1.2), encoded by JASUZV010000005_1_82.
- ITP + D-Fructose → H+ + IDP + 6-O-phosphonato-beta-D-fructofuranose in the cytosol. ITP:D-fructose 6-phosphotransferase (EC 2.7.1.1, 2.7.1.2), encoded by JASUZV010000005_1_82.
- ITP + ALPHA-D-MANNOSE → H+ + IDP + D-mannose-6-phosphate in the cytosol. ITP:D-mannose 6-phosphotransferase (EC 2.7.1.1, 2.7.1.2), encoded by JASUZV010000005_1_82.
- ITP + beta-D-Mannose → H+ + IDP + D-mannose-6-phosphate in the cytosol. ITP:D-mannose 6-phosphotransferase (EC 2.7.1.1, 2.7.1.2), encoded by JASUZV010000005_1_82.
- ITP + beta-D-Glucosamine → H+ + IDP + D-Glucosamine phosphate in the cytosol. ITP:D-glucosamine 6-phosphotransferase (EC 2.7.1.1, 2.7.1.2), encoded by JASUZV010000005_1_82.
- H+ + Phosphoenolpyruvate + dADP → Pyruvate + dATP in the cytosol. dATP:pyruvate 2-O-phosphotransferase (EC 2.7.1.40), encoded by JASUZV010000012_1_23.
- D-Glucose + dATP → H+ + D-glucose-6-phosphate + dADP in the cytosol. dATP:D-glucose 6-phosphotransferase (EC 2.7.1.1, 2.7.1.2), encoded by JASUZV010000005_1_82.
- D-Fructose + dATP → H+ + D-fructose-6-phosphate + dADP in the cytosol. dATP:D-fructose 6-phosphotransferase (EC 2.7.1.1, 2.7.1.2), encoded by JASUZV010000005_1_82.
- dATP + D-Mannose → H+ + D-mannose-6-phosphate + dADP in the cytosol. dATP:D-mannose 6-phosphotransferase (EC 2.7.1.1, 2.7.1.2), encoded by JASUZV010000005_1_82.
- dATP + GLUM → H+ + D-Glucosamine phosphate + dADP in the cytosol. dATP:D-glucosamine 6-phosphotransferase (EC 2.7.1.1, 2.7.1.2), encoded by JASUZV010000005_1_82.
- dATP + D-Hexose → dADP + D-Hexose 6-phosphate in the cytosol. dATP:D-hexose 6-phosphotransferase (EC 2.7.1.1, 2.7.1.2), encoded by JASUZV010000005_1_82.
- dATP + Sorbitol → H+ + dADP + Sorbitol 6-phosphate in the cytosol. dATP:D-hexose 6-phosphotransferase (EC 2.7.1.1, 2.7.1.2), encoded by JASUZV010000005_1_82.
- dATP + ALPHA-D-GLUCOSE → H+ + dADP + 6-O-phosphonato-alpha-D-glucopyranose in the cytosol. dATP:D-glucose 6-phosphotransferase (EC 2.7.1.1, 2.7.1.2), encoded by JASUZV010000005_1_82.
- beta-D-Glucose + dATP → H+ + dADP + beta-D-Glucose 6-phosphate in the cytosol. dATP:D-glucose 6-phosphotransferase (EC 2.7.1.1, 2.7.1.2), encoded by JASUZV010000005_1_82.
- D-Fructose + dATP → H+ + dADP + 6-O-phosphonato-beta-D-fructofuranose in the cytosol. dATP:D-fructose 6-phosphotransferase (EC 2.7.1.1, 2.7.1.2), encoded by JASUZV010000005_1_82.
- dATP + ALPHA-D-MANNOSE → H+ + D-mannose-6-phosphate + dADP in the cytosol. dATP:D-mannose 6-phosphotransferase (EC 2.7.1.1, 2.7.1.2), encoded by JASUZV010000005_1_82.
- dATP + beta-D-Mannose → H+ + D-mannose-6-phosphate + dADP in the cytosol. dATP:D-mannose 6-phosphotransferase (EC 2.7.1.1, 2.7.1.2), encoded by JASUZV010000005_1_82.
- dATP + beta-D-Glucosamine → H+ + D-Glucosamine phosphate + dADP in the cytosol. dATP:D-glucosamine 6-phosphotransferase (EC 2.7.1.1, 2.7.1.2), encoded by JASUZV010000005_1_82.
- H+ + Phosphoenolpyruvate + dGDP → Pyruvate + dGTP in the cytosol. dGTP:pyruvate 2-O-phosphotransferase (EC 2.7.1.40), encoded by JASUZV010000012_1_23.
- H+ + Phosphoenolpyruvate + NDP → Pyruvate + NTP in the cytosol. NTP:pyruvate O2-phosphotransferase (EC 2.7.1.40), encoded by JASUZV010000012_1_23.
- ATP + D-Fructose → H+ + ADP + D-fructose-6-phosphate in the cytosol. ATP:D-fructose 6-phosphotransferase (EC 2.7.1.1, 2.7.1.2), encoded by JASUZV010000005_1_82.
- ATP + D-Mannose → H+ + ADP + D-mannose-6-phosphate in the cytosol. ATP:D-mannose 6-phosphotransferase (EC 2.7.1.1, 2.7.1.2), encoded by JASUZV010000005_1_82.
- beta-D-Glucose + ATP → H+ + ADP + beta-D-Glucose 6-phosphate in the cytosol. ATP:beta-D-glucose 6-phosphotransferase (EC 2.7.1.1, 2.7.1.2), encoded by JASUZV010000005_1_82.
- ATP + GLUM → H+ + ADP + D-Glucosamine phosphate in the cytosol. ATP:D-glucosamine 6-phosphotransferase (EC 2.7.1.1, 2.7.1.2), encoded by JASUZV010000005_1_82.
- ATP + D-Hexose → ADP + D-Hexose 6-phosphate in the cytosol. ATP:D-hexose 6-phosphotransferase (EC 2.7.1.1, 2.7.1.2), encoded by JASUZV010000005_1_82.
- ATP + Sorbitol → H+ + ADP + Sorbitol 6-phosphate in the cytosol. ATP:D-hexose 6-phosphotransferase (EC 2.7.1.1, 2.7.1.2), encoded by JASUZV010000005_1_82.
- NAD + 3-Mercaptolactate ⇌ H+ + NADH + Mercaptopyruvate in the cytosol. 3-Mercaptolactate:NAD+ oxidoreductase (EC 1.1.1.27), encoded by JASUZV010000001_1_144.
- 3-Phospho-D-erythronate ⇌ H2O + Phosphoenol-4-deoxy-3-tetrulosonate in the cytosol. 3-Phospho-D-erythronate hydro-lyase (EC 4.2.1.11), encoded by JASUZV010000008_1_107.
- ATP + D-Fructose → H+ + ADP + 6-O-phosphonato-beta-D-fructofuranose in the cytosol. ATP:D-fructose 6-phosphotransferase (EC 2.7.1.1, 2.7.1.2), encoded by JASUZV010000005_1_82.
- ATP + ALPHA-D-MANNOSE → H+ + ADP + D-mannose-6-phosphate in the cytosol. ATP:D-mannose 6-phosphotransferase (EC 2.7.1.1, 2.7.1.2), encoded by JASUZV010000005_1_82.
- ATP + beta-D-Mannose → H+ + ADP + D-mannose-6-phosphate in the cytosol. ATP:D-mannose 6-phosphotransferase (EC 2.7.1.1, 2.7.1.2), encoded by JASUZV010000005_1_82.
- ATP + ALPHA-D-GLUCOSE → H+ + ADP + 6-O-phosphonato-alpha-D-glucopyranose in the cytosol. ATP:alpha-D-glucose 6-phosphotransferase (EC 2.7.1.1, 2.7.1.2), encoded by JASUZV010000005_1_82.
- ATP + beta-D-Glucosamine → H+ + ADP + D-Glucosamine phosphate in the cytosol. ATP:D-glucosamine 6-phosphotransferase (EC 2.7.1.1, 2.7.1.2), encoded by JASUZV010000005_1_82.
- ATP + FRUCTOSE → H+ + ADP + 6-O-phosphonato-beta-D-fructofuranose in the cytosol. ATP:D-fructose 6-phosphotransferase (EC 2.7.1.1, 2.7.1.2), encoded by JASUZV010000005_1_82.
- L-ribulose-5-phosphate ⇌ L-Xylulose 5-phosphate in the cytosol. Ribulose Phosphate 3 Epimerase (EC 5.1.3.1), encoded by JASUZV010000004_1_166.

Genes: JASUZV010000012_1_23, JASUZV010000005_1_82, JASUZV010000010_1_27, JASUZV010000008_1_107, JASUZV010000001_1_144, JASUZV010000011_1_42, JASUZV010000003_1_47, JASUZV010000004_1_158, JASUZV010000010_1_16, JASUZV010000006_1_80, JASUZV010000004_1_156, JASUZV010000012_1_31, JASUZV010000004_1_166